Cardiolipin Biosynthesis CL(i-12:0/i-17:0/a-17:0/i-22:0) (SMP0052748, PW053656)

Organism: Homo sapiens
Category: Disease

Steps
1. NADH + Dihydroxyacetone phosphate + Hydrogen Ion => NAD + Glycerol 3-phosphate; enzyme: Glycerol-3-phosphate dehydrogenase [NAD(+)], cytoplasmic (GPD1)
2. Isododecanoyl-CoA + Glycerol 3-phosphate => Coenzyme A + LPA(i-12:0/0:0); enzyme: Glycerol-3-phosphate acyltransferase 1, mitochondrial (GPAM)
3. LPA(i-12:0/0:0) + Isoheptadecanoyl-CoA => Coenzyme A + PA(i-12:0/i-17:0); enzyme: 1-acyl-sn-glycerol-3-phosphate acyltransferase epsilon (AGPAT5)
4. Cytidine triphosphate + PA(i-12:0/i-17:0) => CDP-DG(i-12:0/i-17:0) + Pyrophosphate; enzyme: Phosphatidate cytidylyltransferase 2 (CDS2); EC 2.7.7.41
5. CDP-DG(i-12:0/i-17:0) + Glycerol 3-phosphate => Cytidine monophosphate + PGP(i-12:0/i-17:0); enzyme: CDP-diacylglycerol--glycerol-3-phosphate 3-phosphatidyltransferase, mitochondrial (PGS1); EC 2.7.8.5
6. PGP(i-12:0/i-17:0) + Water => PG(i-12:0/i-17:0) + Phosphate; enzyme: Phosphatidylglycerophosphatase and protein-tyrosine phosphatase 1 (PTPMT1)
7. CDP-DG(a-17:0/i-22:0) + PG(i-12:0/i-17:0) => Cytidine monophosphate + CL(i-12:0/i-17:0/a-17:0/i-22:0); enzyme: Cardiolipin synthase (CRLS1)

Linked pathways
Glycolysis via Dihydroxyacetone phosphate

Proteins
Phosphatidate cytidylyltransferase 2 (CDS2, O95674); Cardiolipin synthase (CRLS1, Q9UJA2); CDP-diacylglycerol--glycerol-3-phosphate 3-phosphatidyltransferase, mitochondrial (PGS1, Q32NB8); Glycerol-3-phosphate acyltransferase 1, mitochondrial (GPAM, Q9HCL2); Glycerol-3-phosphate dehydrogenase [NAD(+)], cytoplasmic (GPD1, P21695); Phosphatidylglycerophosphatase and protein-tyrosine phosphatase 1 (PTPMT1, Q8WUK0); 1-acyl-sn-glycerol-3-phosphate acyltransferase epsilon (AGPAT5, Q9NUQ2)

Metabolites
CDP-DG(a-17:0/i-22:0); CDP-DG(i-12:0/i-17:0); CL(i-12:0/i-17:0/a-17:0/i-22:0); Coenzyme A; Cytidine monophosphate; Cytidine triphosphate; Dihydroxyacetone phosphate; Glycerol 3-phosphate; Hydrogen Ion; Isododecanoyl-CoA; Isoheptadecanoyl-CoA; LPA(i-12:0/0:0); NAD; NADH; PA(i-12:0/i-17:0); PG(i-12:0/i-17:0); PGP(i-12:0/i-17:0); Phosphate; Pyrophosphate; Water

Summary
Cardiolipin (CL) is an important component of the inner mitochondrial membrane where it constitutes about 20% of the total lipid composition. It is essential for the optimal function of numerous enzymes that are involved in mitochondrial energy metabolism. (Wikipedia) Cardiolipin biosynthesis occurs mainly in the mitochondria, but there also exists an alternative synthesis route for CDP-diacylglycerol that takes place in the endoplasmic reticulum. This second route may supplement this pathway. All membrane-localized enzymes are coloured dark green in the image. First, dihydroxyacetone phosphate (or glycerone phosphate) from glycolysis is used by the cytosolic enzyme glycerol-3-phosphate dehydrogenase [NAD(+)] to synthesize sn-glycerol 3-phosphate. Second, the mitochondrial outer membrane enzyme glycerol-3-phosphate acyltransferase esterifies an acyl-group to the sn-1 position of sn-glycerol 3-phosphate to form 1-acyl-sn-glycerol 3-phosphate (lysophosphatidic acid or LPA). Third, the enzyme 1-acyl-sn-glycerol-3-phosphate acyltransferase converts LPA into phosphatidic acid (PA or 1,2-diacyl-sn-glycerol 3-phosphate) by esterifying an acyl-group to the sn-2 position of the glycerol backbone. PA is then transferred to the inner mitochondrial membrane to continue cardiolipin synthesis. Fourth, magnesium-dependent phosphatidate cytidylyltransferase catalyzes the conversion of PA into CDP-diacylglycerol. Fifth, CDP-diacylglycerol--glycerol-3-phosphate 3-phosphatidyltransferase synthesizes phosphatidylglycerophosphate (PGP). Sixth, phosphatidylglycerophosphatase and protein-tyrosine phosphatase dephosphorylates PGP to form phosphatidylglycerol (PG). Last, cardiolipin synthase catalyzes the synthesis of cardiolipin by transferring a phosphatidyl group from a second CDP-diacylglycerol to PG. It requires a divalent metal cation cofactor. Newly synthesized cardiolipins undergo remodeling, a process carried out by the enzyme tafazzin. A mutated tafazzin gene disrupts this post-synthetic remodeling and causes Barth syndrome (BTHS), an X-linked human disease (PMID: 16973164). BTHS patients seem to lack acyl specificity and consequently, many potential cardiolipin species can exist (PMID: 16226238).

References
PMID 16678169, PMID 21173190, PMID 22409430, PMID 18238778, PMID 16460752, PMID 24549054, PMID 7772607, PMID 14702039, PMID 17974005